GCF_964243965.1 (pascalaldo/bigg_models_data): Galactose metabolism
Organism: an organism or community that the file does not name
4 reactions and 4 genes.
The model file names no subsystems; reactions are grouped by the subsystem or pathway that their identifiers have in BiGG, VMH, KEGG or MetaCyc, so a group may be only a fragment of its pathway.

reaction | equation | compartment | EC | gene rule | PMID
GAL6PI: Galactose-6-phosphate isomerase | D-Galactose 6-phosphate <-> D-Tagatose 6-phosphate | cytosol | - | CLOINNGCF_964243965_18430 | -
CT6PT | CTP + D-Tagatose 6-phosphate -> CDP + H+ + D-Tagatose 1,6-biphosphate | cytosol | - | CLOINNGCF_964243965_06620 | -
UT6PT | D-Tagatose 6-phosphate + UTP -> H+ + D-Tagatose 1,6-biphosphate + UDP | cytosol | - | CLOINNGCF_964243965_06620 | -
GALM2: Aldose 1-epimerase (galactose) | Beta D-Galactose -> D-Galactose | cytosol | 5.1.3.3 | CLOINNGCF_964243965_07525 or CLOINNGCF_964243965_12375 | -

Genes: CLOINNGCF_964243965_06620, CLOINNGCF_964243965_18430, CLOINNGCF_964243965_07525, CLOINNGCF_964243965_12375